A KEGG organism pathway
Organism: Thermotoga sp. 2812B (Prokaryotes > Bacteria > Thermotogota > Thermotoga)
Projected from a reference pathway through KEGG orthologs, so not all of it need apply to this organism.

## Reaction sequence 1
1. D-Fructose 6-phosphate => D-Glucosamine 6-phosphate. L-Glutamine + D-Fructose 6-phosphate <=> L-Glutamate + D-Glucosamine 6-phosphate (R00768, EC 2.6.1.16). Catalysed by glutamine---fructose-6-phosphate transaminase (isomerizing): T2812B_00585, T2812B_04060.
2. D-Glucosamine 6-phosphate => alpha-D-Glucosamine 1-phosphate. alpha-D-Glucosamine 1-phosphate <=> D-Glucosamine 6-phosphate (R02060, EC 5.4.2.10). Catalysed by phosphoglucosamine mutase: glmM (T2812B_03880).
3. alpha-D-Glucosamine 1-phosphate => N-Acetyl-alpha-D-glucosamine 1-phosphate. Acetyl-CoA + alpha-D-Glucosamine 1-phosphate <=> CoA + N-Acetyl-alpha-D-glucosamine 1-phosphate (R05332, EC 2.3.1.157). Catalysed by bifunctional UDP-N-acetylglucosamine pyrophosphorylase / glucosamine-1-phosphate N-acetyltransferase: glmU (T2812B_06485).
4. N-Acetyl-alpha-D-glucosamine 1-phosphate => UDP-N-acetyl-alpha-D-glucosamine. UTP + N-Acetyl-alpha-D-glucosamine 1-phosphate <=> Diphosphate + UDP-N-acetyl-alpha-D-glucosamine (R00416, EC 2.7.7.23). Catalysed by bifunctional UDP-N-acetylglucosamine pyrophosphorylase / glucosamine-1-phosphate N-acetyltransferase: glmU.
5. UDP-N-acetyl-alpha-D-glucosamine => UDP-N-acetyl-3-(1-carboxyvinyl)-D-glucosamine. Phosphoenolpyruvate + UDP-N-acetyl-alpha-D-glucosamine <=> UDP-N-acetyl-3-(1-carboxyvinyl)-D-glucosamine + Orthophosphate (R00660, EC 2.5.1.7). Catalysed by UDP-N-acetylglucosamine 1-carboxyvinyltransferase: T2812B_04255.
6. UDP-N-acetyl-3-(1-carboxyvinyl)-D-glucosamine => UDP-N-acetylmuramate. UDP-N-acetylmuramate + NAD+ <=> UDP-N-acetyl-3-(1-carboxyvinyl)-D-glucosamine + NADH + H+ (R03191, EC 1.3.1.98). Catalysed by UDP-N-acetylmuramate dehydrogenase: murB (T2812B_05580). Alternatively: UDP-N-acetylmuramate + NADP+ <=> UDP-N-acetyl-3-(1-carboxyvinyl)-D-glucosamine + NADPH + H+ (R03192, EC 1.3.1.98). Catalysed by UDP-N-acetylmuramate dehydrogenase: murB.

## Reaction sequence 2
1. D-Glucose 1-phosphate => dTDP-glucose. dTTP + D-Glucose 1-phosphate <=> Diphosphate + dTDP-glucose (R02328, EC 2.7.7.24). Catalysed by glucose-1-phosphate thymidylyltransferase: T2812B_00330, T2812B_01545.
2. dTDP-glucose => dTDP-4-oxo-6-deoxy-D-glucose. dTDP-glucose <=> dTDP-4-oxo-6-deoxy-D-glucose + H2O (R06513, EC 4.2.1.46). Catalysed by dTDP-glucose 4,6-dehydratase: T2812B_01555.
3. dTDP-4-oxo-6-deoxy-D-glucose <=> dTDP-4-dehydro-beta-L-rhamnose (R06514, EC 5.1.3.13). Catalysed by dTDP-4-dehydrorhamnose 3,5-epimerase: T2812B_01550.
4. dTDP-4-dehydro-beta-L-rhamnose => dTDP-L-rhamnose. dTDP-L-rhamnose + NADP+ <=> dTDP-4-dehydro-beta-L-rhamnose + NADPH + H+ (R02777, EC 1.1.1.133). Catalysed by dTDP-4-dehydrorhamnose reductase: T2812B_01560.

## Reaction sequence 3
1. D-Fructose 6-phosphate <=> D-Mannose 6-phosphate. D-Mannose 6-phosphate <=> D-Fructose 6-phosphate (R00772, EC 5.3.1.8). Catalysed by mannose-6-phosphate isomerase: T2812B_00975.
2. D-Mannose 6-phosphate <=> D-Mannose 1-phosphate (R01818, EC 5.4.2.8). Catalysed by phosphomannomutase: T2812B_00795.
3. D-Mannose 1-phosphate => GDP-mannose. GTP + D-Mannose 1-phosphate <=> Diphosphate + GDP-mannose (R00885, EC 2.7.7.13). Catalysed by mannose-1-phosphate guanylyltransferase: T2812B_08870.

## Reaction sequence 4
1. alpha-D-Galactose => alpha-D-Galactose 1-phosphate. ATP + alpha-D-Galactose <=> ADP + alpha-D-Galactose 1-phosphate (R01092, EC 2.7.1.6). Catalysed by galactokinase: T2812B_08055.
2. alpha-D-Galactose 1-phosphate => UDP-alpha-D-galactose. UDP-glucose + alpha-D-Galactose 1-phosphate <=> D-Glucose 1-phosphate + UDP-alpha-D-galactose (R00955, EC 2.7.7.12). Catalysed by UDPglucose--hexose-1-phosphate uridylyltransferase: T2812B_00160, T2812B_08050.

## Reaction sequence 5 (genes listed for only part of it)
1. UDP-N-acetyl-alpha-D-glucosamine => UDP-N-acetyl-2-amino-2-deoxy-D-glucuronate. UDP-N-acetyl-alpha-D-glucosamine + 2 NAD+ + H2O <=> UDP-N-acetyl-2-amino-2-deoxy-D-glucuronate + 2 NADH + 2 H+ (R00421, EC 1.1.1.136). Catalysed by UDP-N-acetyl-D-glucosamine dehydrogenase: T2812B_01755.
2. UDP-N-acetyl-2-amino-2-deoxy-D-glucuronate => UDP-2-acetamido-2-deoxy-alpha-D-ribo-hex-3-uluronate. UDP-N-acetyl-2-amino-2-deoxy-D-glucuronate + NAD+ <=> UDP-2-acetamido-2-deoxy-alpha-D-ribo-hex-3-uluronate + NADH + H+ (R10140, EC 1.1.1.335). Catalysed by UDP-N-acetyl-2-amino-2-deoxyglucuronate dehydrogenase: T2812B_01745.
3. UDP-2-acetamido-2-deoxy-alpha-D-ribo-hex-3-uluronate => UDP-2-acetamido-3-amino-2,3-dideoxy-alpha-D-glucuronate. Reaction R10141. No gene is listed for this step.
4. UDP-2-acetamido-3-amino-2,3-dideoxy-alpha-D-glucuronate => UDP-2,3-diacetamido-2,3-dideoxy-alpha-D-glucuronate. Reaction R10100. No gene is listed for this step.
5. UDP-2,3-diacetamido-2,3-dideoxy-alpha-D-glucuronate <=> UDP-2,3-diacetamido-2,3-dideoxy-alpha-D-mannuronate (R09600, EC 5.1.3.23). Catalysed by UDP-GlcNAc3NAcA epimerase: T2812B_01620.

## Further reactions
  GDP-4-dehydro-6-deoxy-D-mannose => GDP-4-amino-4,6-dideoxy-alpha-D-mannose. GDP-4-amino-4,6-dideoxy-alpha-D-mannose + 2-Oxoglutarate <=> GDP-4-dehydro-6-deoxy-D-mannose + L-Glutamate (R10460, EC 2.6.1.102). Catalysed by perosamine synthetase: T2812B_01810.
  alpha-D-Glucose => alpha-D-Glucose 6-phosphate. ATP + alpha-D-Glucose <=> ADP + alpha-D-Glucose 6-phosphate (R01786, EC 2.7.1.2). Catalysed by glucokinase: T2812B_06835.
  UDP-N-acetyl-alpha-D-glucosamine <=> UDP-N-acetyl-D-mannosamine (R00420, EC 5.1.3.14). Catalysed by UDP-N-acetylglucosamine 2-epimerase (non-hydrolysing): T2812B_08865.
  UDP-glucose <=> UDP-alpha-D-galactose (R00291, EC 5.1.3.2). Catalysed by UDP-glucose 4-epimerase: T2812B_02150.
  D-Glucose 1-phosphate => ADP-glucose. ATP + D-Glucose 1-phosphate <=> Diphosphate + ADP-glucose (R00948, EC 2.7.7.27). Catalysed by glucose-1-phosphate adenylyltransferase: glgC (T2812B_03600), T2812B_03605.
  alpha-D-Glucose 6-phosphate <=> D-Fructose 6-phosphate (R13199, EC 5.3.1.9). Catalysed by glucose-6-phosphate isomerase: T2812B_07215.
  D-Fructose => D-Fructose 6-phosphate. ATP + D-Fructose <=> ADP + D-Fructose 6-phosphate (R00760, EC 2.7.1.4). Catalysed by fructokinase: T2812B_03250.

This pathway is Biosynthesis of nucleotide sugars - Thermotoga sp. 2812B.
KEGG pathway thq01250
Class: Pathway map

## Modules complete in this genome
  UDP-Gal biosynthesis, Gal => UDP-Gal (M00554)
  dTDP-L-Rha biosynthesis, Glc-1P => dTDP-L-Rha (M00793)
  UDP-GlcNAc biosynthesis, prokaryotes, Fru-6P => UDP-GlcNAc (M00909)
  UDP-MurNAc biosynthesis, Fru-6P => UDP-MurNAc (M00995)
  GDP-Man biosynthesis, Fru-6P => GDP-Man (M01000)
